One subsystem of AGORA2 Salmonella enterica subsp enterica serovar Agona str 63 H 87, a genome-scale metabolic model of Salmonella enterica subsp enterica serovar Agona str 63 H 87, version 2.01: 23 reactions and 21 genes.

1. Carbamoyl-Phosphate Synthase (Glutamine-Hydrolysing), EC 6.3.5.5
   2 ATP + L-glutamine + H2O + Bicarbonate -> 2 ADP + Carbamoyl phosphate + L-glutamate + 2 H+ + phosphate  (cytosol)
   Genes: 1265619.3.886_1.peg or 1265619.3.887_4.peg

2. aspartate carbamoyltransferase, EC 2.1.3.2
   L-aspartate + Carbamoyl phosphate -> N-Carbamoyl-L-aspartate + H+ + phosphate  (cytosol)
   Genes: 1265619.3.2873_5.peg

3. Dihydroorotase, EC 3.5.2.3
   (S)-dihydroorotate + H2O <-> N-Carbamoyl-L-aspartate + H+  (cytosol)
   Genes: 1265619.3.3205_6.peg

4. CTP Synthase (Glutamine), EC 6.3.4.2
   ATP + L-glutamine + H2O + UTP -> ADP + CTP + L-glutamate + 2 H+ + phosphate  (cytosol)
   Genes: 1265619.3.3727_19.peg

5. dihydoorotic acid dehydrogenase (quinone8), EC 1.3.5.2
   (S)-dihydroorotate + Ubiquinone-8 -> Orotate + Ubiquinol-8  (cytosol)
   Genes: 1265619.3.2951_12.peg

6. Orotidine-5-phosphate pyrophosphate phosphoribosyltransferase, EC 2.4.2.10
   Orotate + 5-Phospho-alpha-D-ribose 1-diphosphate -> Orotidine 5-phosphate + Diphosphate  (cytosol)
   Genes: 1265619.3.4564_13.peg

7. Orotidine-5-Phosphate Decarboxylase, EC 4.1.1.23
   H+ + Orotidine 5-phosphate -> CO2 + UMP  (cytosol)
   Genes: 1265619.3.1388_14.peg

8. dihydroorotic acid (menaquinone-8), EC 1.3.5.2
   (S)-dihydroorotate + Menaquinone 8 -> Menaquinol 8 + Orotate  (cytosol)
   Genes: 1265619.3.2951_12.peg

9. Uridine Kinase (ATP:Uridine), EC 2.7.1.213, 2.7.1.48
   ATP + Uridine -> ADP + H+ + UMP  (cytosol)
   Genes: SA63_RS17015 or WP_000132082.1 or (WP_000806795.1 or SA63_RS18230)

10. cytidine kinase (dCTP:Cytidine), EC 2.7.1.48
   Cytidine + dCTP -> CMP + dCDP + H+  (cytosol)
   Genes: SA63_RS17015 or (WP_000806795.1 or SA63_RS18230)

11. cytidine kinase (dUTP:Cytidine), EC 2.7.1.48
   Cytidine + dUTP -> CMP + dUDP + H+  (cytosol)
   Genes: SA63_RS17015 or (SA63_RS18230 or WP_000806795.1)

12. cytidine kinase (dATP:Cytidine), EC 2.7.1.48
   Cytidine + dATP -> CMP + dADP + H+  (cytosol)
   Genes: SA63_RS17015 or (WP_000806795.1 or SA63_RS18230)

13. cytidine kinase (dGTP:Cytidine), EC 2.7.1.48
   Cytidine + dGTP -> CMP + dGDP + H+  (cytosol)
   Genes: SA63_RS17015 or (SA63_RS18230 or WP_000806795.1)

14. cytidine kinase (dTTP:Cytidine), EC 2.7.1.48
   Cytidine + dTTP -> CMP + dTDP + H+  (cytosol)
   Genes: SA63_RS17015 or (WP_000806795.1 or SA63_RS18230)

15. uridine kinase (GTP:Uridine), EC 2.7.1.48
   GTP + Uridine -> GDP + H+ + UMP  (cytosol)
   Genes: SA63_RS17015 or WP_000132082.1 or (SA63_RS18230 or WP_000806795.1)

16. uridine kinase (ITP:Uridine), EC 2.7.1.48
   ITP(3-) + Uridine -> H+ + IDP(3-) + UMP  (cytosol)
   Genes: SA63_RS17015 or WP_000132082.1 or (WP_000806795.1 or SA63_RS18230)

17. uridine kinase (UTP:Uridine), EC 2.7.1.48
   Uridine + UTP -> H+ + UDP + UMP  (cytosol)
   Genes: SA63_RS17015 or (WP_000806795.1 or SA63_RS18230)

18. uridine kinase (dCTP:Uridine), EC 2.7.1.48
   dCTP + Uridine -> dCDP + H+ + UMP  (cytosol)
   Genes: SA63_RS17015 or (WP_000806795.1 or SA63_RS18230)

19. uridine kinase (dUTP:Uridine), EC 2.7.1.48
   dUTP + Uridine -> dUDP + H+ + UMP  (cytosol)
   Genes: SA63_RS17015 or (WP_000806795.1 or SA63_RS18230)

20. uridine kinase (dATP:Uridine), EC 2.7.1.48
   dATP + Uridine -> dADP + H+ + UMP  (cytosol)
   Genes: SA63_RS17015 or (SA63_RS18230 or WP_000806795.1)

21. uridine kinase (dGTP:Uridine), EC 2.7.1.48
   dGTP + Uridine -> dGDP + H+ + UMP  (cytosol)
   Genes: SA63_RS17015 or (WP_000806795.1 or SA63_RS18230)

22. uridine kinase (dTTP:Uridine), EC 2.7.1.48
   dTTP + Uridine -> dTDP + H+ + UMP  (cytosol)
   Genes: SA63_RS17015 or (WP_000806795.1 or SA63_RS18230)

23. yUMP synthetase, EC 4.2.1.70
   alpha-D-Ribose 5-phosphate + uracil <-> H2O + Pseudouridine 5-phosphate  (cytosol)
   Genes: (SA63_RS02040 and SA63_RS01250) or (SA63_RS15160 and SA63_RS06670 and SA63_RS11865 and (WP_000079130.1 or SA63_RS00655) and SA63_RS22400 and SA63_RS15415)

Subsystem: Pyrimidine synthesis